Propanoate metabolism in Acinetobacter baumannii NIPH 290
Subsystem of AGORA2 Acinetobacter baumannii NIPH 290, a genome-scale metabolic model of Acinetobacter baumannii NIPH 290, version 2.01. It holds 8 reactions and 10 genes.

1. Acetoacetyl Coenzyme A:Acetate Coa-Transferase (AACOAT), EC 6.2.1.16
   Acetoacetate + ATP + CoA → Acetoacetyl-CoA + AMP + Diphosphate  (cytosol)
   Genes: (F914_RS21510 or F914_RS16740) or (unknown gene and (F914_RS16740 or F914_RS22705 or F914_RS21510))

2. Acetate Coenzyme A Ligase (ADP-Forming) (ACCOAL), EC 6.2.1.13
   ATP + CoA + Propionate → ADP + phosphate + Propanoyl-CoA  (cytosol)
   Genes: unknown gene and F914_RS06100

3. 2-Methylcitrate Synthase (MCITS), EC 2.3.3.5
   H2O + Oxaloacetate + Propanoyl-CoA → 2-methylcitrate(3-) + CoA + H+  (cytosol)
   Genes: F914_RS23270

4. 2-methylcitrate dehydratase (MCITD), EC 4.2.1.79
   2-methylcitrate(3-) → (Z)-but-2-ene-1,2,3-tricarboxylate + H2O  (cytosol)
   Genes: F914_RS23265

5. 2-Methylisocitrate Dehydratase (MICITDr), EC 4.2.1.99
   (Z)-but-2-ene-1,2,3-tricarboxylate + H2O ⇌ (2S,3R)-3-hydroxybutane-1,2,3-tricarboxylate  (cytosol)
   Genes: F914_RS12885

6. methylisocitrate lyase (MCITL2), EC 4.1.3.30
   (2S,3R)-3-hydroxybutane-1,2,3-tricarboxylate ⇌ Pyruvate + Succinate  (cytosol)
   Genes: F914_RS23275

7. Phosphate acetyltransferase (PTA2), EC 2.3.1.8
   phosphate + Propanoyl-CoA → CoA + Propanoyl phosphate  (cytosol)
   Genes: F914_RS21105

8. Propionate kinase (PPAKr), EC 2.7.2.1
   ADP + Propanoyl phosphate ⇌ ATP + Propionate  (cytosol)
   Genes: F914_RS21100